model_updatedBiggDatabase (BioSystemsUM/bit-analysis): Reactions with no subsystem (part 2 of 12)
Organism: an organism or community that the file does not name
1500 reactions and 1004 genes.

128. ACP c+ppcoa c→coa c+propacp c (PPACO__cytop)
   ACP c Acyl carrier protein + ppcoa c Propanoyl-CoA -> propacp c Propanoyl-ACP + coa c Coenzyme A  (cytosol)
   Genes: NP_216457 or NP_217373 or NP_218047 or NP_218065 or NP_215283 or NP_214756 or NP_217266

129. atp c+9.0coa c+8.0fad c+8.0h2o c+8.0nad c+ocdca c→9.0accoa c+amp c+8.0fadh2 c+8.0h c+8.0nadh c+ppi c (FAO3__cytop)
   8 fad c Flavin adenine dinucleotide oxidized + 8 nad c Nicotinamide adenine dinucleotide + ocdca c Octadecanoate (n-C18:0) + atp c ATP C10H12N5O13P3 + 8 h2o c H2O H2O + 9 coa c Coenzyme A -> amp c AMP C10H12N5O7P + 9 accoa c Acetyl-CoA + 8 h c H+ + 8 nadh c Nicotinamide adenine dinucleotide - reduced + ppi c Diphosphate + 8 fadh2 c Flavin adenine dinucleotide reduced  (cytosol)
   Genes: NP_214982 and NP_215374 and NP_215375 and NP_215839

130. accoa c+atp c+hco3 c→adp c+h c+malcoa c+pi c (ACCOAC__cytop), EC 6.4.1.2
   accoa c Acetyl-CoA + atp c ATP C10H12N5O13P3 + hco3 c Bicarbonate -> pi c Phosphate + adp c ADP C10H12N5O10P2 + h c H+ + malcoa c Malonyl CoA C24H33N7O19P3S  (cytosol)
   Genes: NP_216763 and NP_217802

131. glc D c+h c+nadph c→nadp c+sbt D c (SBTR__cytop), EC 1.1.1.72, 1.1.1.2, 1.1.1.19, 1.1.1.21
   h c H+ + nadph c Nicotinamide adenine dinucleotide phosphate - reduced + glc D c D-Glucose -> nadp c Nicotinamide adenine dinucleotide phosphate + sbt D c D-Sorbitol  (cytosol)
   Genes: NP_217487

132. h c+nadph c+xylu L c⇌nadp c+xylt c (XYLUR__cytop), EC 1.1.1.10
   xylu L c L-Xylulose + h c H+ + nadph c Nicotinamide adenine dinucleotide phosphate - reduced <-> nadp c Nicotinamide adenine dinucleotide phosphate + xylt c Xylitol C5H12O5  (cytosol)
   Genes: NP_216457 or NP_217373 or NP_215442 or YP_177905 or NP_215283 or NP_216518

133. h c+nadph c+3ohpcoa c⇌nadp c+R 3hhpcoa c (RHACOAR70__cytop)
   3ohpcoa c 3 oxoheptanoyl CoA + h c H+ + nadph c Nicotinamide adenine dinucleotide phosphate - reduced <-> nadp c Nicotinamide adenine dinucleotide phosphate + R 3hhpcoa c 3 Hydroxyheptanoyl CoA  (cytosol)
   Genes: NP_216457 or NP_217373 or NP_218047 or NP_215201 or NP_218076 or NP_218066 or YP_177905 or NP_215283 or NP_214662 or NP_217266 or NP_216518

134. 3hhpcoa c⇌h2o c+hp2coa c (RECOAH9__cytop)
   R 3hhpcoa c 3 Hydroxyheptanoyl CoA <-> hp2coa c Hep 2 enoyl CoA + h2o c H2O H2O  (cytosol)
   Genes: NP_214644

135. h2o c+mthgxl c+nadp c→2.0h c+nadph c+pyr c (ALR__cytop), EC 1.2.1.19, 1.2.1.49, 1.2.1.23
   mthgxl c Methylglyoxal + nadp c Nicotinamide adenine dinucleotide phosphate + h2o c H2O H2O -> 2 h c H+ + nadph c Nicotinamide adenine dinucleotide phosphate - reduced + pyr c Pyruvate  (cytosol)
   Genes: NP_217487

136. h c+pyr c→acald c+co2 c (PYRDC__cytop), EC 4.1.1.1
   h c H+ + pyr c Pyruvate -> acald c Acetaldehyde + co2 c CO2 CO2  (cytosol)
   Genes: NP_215368 or YP_177699

137. acald c+h2o c+nad c→ac c+2.0h c+nadh c (ALDD2x__cytop), EC 1.2.1.5, 1.2.1.3
   acald c Acetaldehyde + nad c Nicotinamide adenine dinucleotide + h2o c H2O H2O -> ac c Acetate + 2 h c H+ + nadh c Nicotinamide adenine dinucleotide - reduced  (cytosol)
   Genes: (YP_177953 and NP_215282) or NP_214972 or NP_214661

138. accoa c+oxa c⇌ac c+oxalcoa c (ACOXT__cytop)
   oxa c Oxalate + accoa c Acetyl-CoA <-> ac c Acetate + oxalcoa c Oxalyl-CoA  (cytosol)
   Genes: NP_217789

139. ac c+atp c+coa c→accoa c+amp c+ppi c (ACS__cytop), EC 6.2.1.1
   ac c Acetate + atp c ATP C10H12N5O13P3 + coa c Coenzyme A -> amp c AMP C10H12N5O7P + accoa c Acetyl-CoA + ppi c Diphosphate  (cytosol)
   Genes: NP_218184

140. 3mob c+accoa c+h2o c→3c3hmp c+coa c+h c (IPPS__cytop), EC 2.3.3.13
   accoa c Acetyl-CoA + 3mob c 3-Methyl-2-oxobutanoate + h2o c H2O H2O -> 3c3hmp c 3-Carboxy-3-hydroxy-4-methylpentanoate + h c H+ + coa c Coenzyme A  (cytosol)
   Genes: NP_218227

141. 2ippm c+h2o c⇌3c3hmp c (IPPMIb__cytop), EC 4.2.1.33
   2ippm c 2-Isopropylmaleate + h2o c H2O H2O <-> 3c3hmp c 3-Carboxy-3-hydroxy-4-methylpentanoate  (cytosol)
   Genes: NP_217504 and NP_217503

142. coa c+fad c+nad c+eiscoa c→accoa c+fadh2 c+nadh c+octdcoa c (FAD_5__cytop)
   eiscoa c 1-eicosanoyl-CoA + fad c Flavin adenine dinucleotide oxidized + nad c Nicotinamide adenine dinucleotide + coa c Coenzyme A -> accoa c Acetyl-CoA + nadh c Nicotinamide adenine dinucleotide - reduced + octdcoa c Octadecanoyl-CoA + fadh2 c Flavin adenine dinucleotide reduced  (cytosol)
   Genes: NP_214982 and NP_218063 and NP_218080

143. acald c+coa c+nad c⇌accoa c+h c+nadh c (ACALD__cytop), EC 1.2.1.10
   acald c Acetaldehyde + nad c Nicotinamide adenine dinucleotide + coa c Coenzyme A <-> accoa c Acetyl-CoA + h c H+ + nadh c Nicotinamide adenine dinucleotide - reduced  (cytosol)
   Genes: NP_218052

144. accoa c+haram c→coa c+acara c (HARAAT__cytop)
   haram c N Hydroxyarylamine + accoa c Acetyl-CoA -> acara c N Acetoxyarylamine + coa c Coenzyme A  (cytosol)
   Genes: YP_177989

145. coa c+fad c+nad c+hepcoa c→accoa c+fadh2 c+nadh c+ptcoa c (FAD_26__cytop)
   hepcoa c Heptanoyl Coenzyme A + fad c Flavin adenine dinucleotide oxidized + nad c Nicotinamide adenine dinucleotide + coa c Coenzyme A -> accoa c Acetyl-CoA + nadh c Nicotinamide adenine dinucleotide - reduced + ptcoa c Pentanoyl-CoA + fadh2 c Flavin adenine dinucleotide reduced  (cytosol)
   Genes: NP_214982 and NP_218063 and NP_218080

146. coa c+dhcrncoa c⇌accoa c+glybcoa c (GLYBACT1r__cytop)
   dhcrncoa c 3 dehydrocarnitine coenzyme A + coa c Coenzyme A <-> glybcoa c Glycine betaine coenzyme A + accoa c Acetyl-CoA  (cytosol)
   Genes: NP_216234

147. accoa c+ser L c⇌acser c+coa c (SERAT__cytop), EC 2.3.1.30
   accoa c Acetyl-CoA + ser L c L-Serine <-> acser c O-Acetyl-L-serine + coa c Coenzyme A  (cytosol)
   Genes: NP_216851

148. acser c+h2s c→ac c+cys L c+h c (CYSS__cytop), EC 2.5.1.65, 2.5.1.47
   acser c O-Acetyl-L-serine + h2s c Hydrogen sulfide -> ac c Acetate + h c H+ + cys L c L-Cysteine  (cytosol)
   Genes: YP_177868 or NP_218201 or YP_177762 or NP_215852

149. cys L c+fe2 c⇌ala L c+fdxox c (ISCS__cytop)
   fe2 c Fe2+ mitochondria + cys L c L-Cysteine <-> fdxox c Oxidized ferredoxin + ala L c L-Alanine  (cytosol)
   Genes: NP_215980 or NP_217541

150. ala L c+h c+pmcoa c⇌8aonn c+co2 c+coa c (AOXSr__cytop), EC 2.3.1.47
   pmcoa c Pimeloyl-CoA + h c H+ + ala L c L-Alanine <-> 8aonn c 8-Amino-7-oxononanoate + co2 c CO2 CO2 + coa c Coenzyme A  (cytosol)
   Genes: YP_177822 and NP_214546

151. 8aonn c+amet c⇌amob c+dann c (AMAOTr__cytop), EC 2.6.1.62
   8aonn c 8-Amino-7-oxononanoate + amet c S-Adenosyl-L-methionine <-> dann c 7,8-Diaminononanoate + amob c S-Adenosyl-4-methylthio-2-oxobutanoate  (cytosol)
   Genes: NP_216084 or NP_217846

152. atp c+co2 c+dann c→adp c+dtbt c+3.0h c+pi c (DBTS__cytop), EC 6.3.3.3
   dann c 7,8-Diaminononanoate + co2 c CO2 CO2 + atp c ATP C10H12N5O13P3 -> pi c Phosphate + adp c ADP C10H12N5O10P2 + 3 h c H+ + dtbt c Dethiobiotin  (cytosol)
   Genes: NP_216086

153. dtbt c+2.0s c⇌btn c+h2s c (BTS3r__cytop), EC 2.8.1.6
   dtbt c Dethiobiotin + 2 s c Sulfur <-> btn c Biotin + h2s c Hydrogen sulfide  (cytosol)
   Genes: NP_216105

154. atp c+btn c+h c→ppi c+btamp c (BACCL__cytop), EC 6.3.4.9, 6.3.4.11, 6.3.4.10, 6.3.4.15, 6.2.1.11
   h c H+ + btn c Biotin + atp c ATP C10H12N5O13P3 -> btamp c Biotinyl 5 AMP C20H27N7O9PS + ppi c Diphosphate  (cytosol)
   Genes: NP_217796

155. h2o c+ppi c→h c+2.0pi c (PPA__cytop), EC 3.6.1.1
   ppi c Diphosphate + h2o c H2O H2O -> 2 pi c Phosphate + h c H+  (cytosol)
   Genes: NP_218145 or NP_215741

156. 2cpr5p c+h c→3ig3p c+co2 c+h2o c (IGPS__cytop), EC 4.1.1.48
   2cpr5p c 1-(2-Carboxyphenylamino)-1-deoxy-D-ribulose 5-phosphate + h c H+ -> co2 c CO2 CO2 + 3ig3p c C'-(3-Indolyl)-glycerol 3-phosphate + h2o c H2O H2O  (cytosol)
   Genes: NP_216127

157. 3ig3p c→g3p c+indole c (TRPS3__cytop), EC 4.1.2.8, 4.2.1.20
   3ig3p c C'-(3-Indolyl)-glycerol 3-phosphate -> g3p c Glyceraldehyde 3-phosphate + indole c Indole  (cytosol)
   Genes: NP_216128 and NP_216129

158. r5p c+xu5p D c⇌g3p c+s7p c (TKT1__cytop), EC 2.2.1.1
   r5p c Alpha-D-Ribose 5-phosphate + xu5p D c D-Xylulose 5-phosphate <-> g3p c Glyceraldehyde 3-phosphate + s7p c Sedoheptulose 7-phosphate  (cytosol)
   Genes: NP_215965

159. g3p c+h c+pyr c→co2 c+dxyl5p c (DXPS__cytop), EC 2.2.1.7
   h c H+ + g3p c Glyceraldehyde 3-phosphate + pyr c Pyruvate -> co2 c CO2 CO2 + dxyl5p c 1-deoxy-D-xylulose 5-phosphate  (cytosol)
   Genes: NP_217896 or YP_177898

160. dxyl5p c+h c+nadph c→2me4p c+nadp c (DXPRIi__cytop), EC 1.1.1.267
   h c H+ + nadph c Nicotinamide adenine dinucleotide phosphate - reduced + dxyl5p c 1-deoxy-D-xylulose 5-phosphate -> 2me4p c 2-C-methyl-D-erythritol 4-phosphate + nadp c Nicotinamide adenine dinucleotide phosphate  (cytosol)
   Genes: NP_217386

161. 2me4p c+ctp c+h c→4c2me c+ppi c (MEPCT__cytop), EC 2.7.7.60
   2me4p c 2-C-methyl-D-erythritol 4-phosphate + h c H+ + ctp c CTP C9H12N3O14P3 -> 4c2me c 4-(cytidine 5'-diphospho)-2-C-methyl-D-erythritol + ppi c Diphosphate  (cytosol)
   Genes: NP_218099

162. 4c2me c+atp c→2p4c2me c+adp c+h c (CDPMEK__cytop), EC 2.7.1.148
   4c2me c 4-(cytidine 5'-diphospho)-2-C-methyl-D-erythritol + atp c ATP C10H12N5O13P3 -> adp c ADP C10H12N5O10P2 + h c H+ + 2p4c2me c 2-phospho-4-(cytidine 5'-diphospho)-2-C-methyl-D-erythritol  (cytosol)
   Genes: NP_215527

163. 2p4c2me c→2mecdp c+cmp c (MECDPS__cytop), EC 4.6.1.12
   2p4c2me c 2-phospho-4-(cytidine 5'-diphospho)-2-C-methyl-D-erythritol -> cmp c CMP C9H12N3O8P + 2mecdp c 2-C-methyl-D-erythritol 2,4-cyclodiphosphate  (cytosol)
   Genes: NP_218098

164. 2mecdp c+2.0fdxrd c→h2o c+2.0fdxox c+hmbpp c (HMEDS__cytop)
   2mecdp c 2-C-methyl-D-erythritol 2,4-cyclodiphosphate + 2 fdxrd c Reduced ferredoxin -> 2 fdxox c Oxidized ferredoxin + h2o c H2O H2O + hmbpp c Hmbpp c  (cytosol)
   Genes: NP_217384

165. 3.0h2o c+h2s c+6.0fdxox c⇌8.0h c+so3 c+6.0fdxrd c (SIRA2__cytop)
   6 fdxox c Oxidized ferredoxin + h2s c Hydrogen sulfide + 3 h2o c H2O H2O <-> 8 h c H+ + 6 fdxrd c Reduced ferredoxin + so3 c Sulfite  (cytosol)
   Genes: NP_216907

166. 2.0h c+no3 c+2.0fdxrd c→h2o c+no2 c+2.0fdxo 2 2 c (NAR_syn__cytop), EC 1.7.7.2
   2 h c H+ + 2 fdxrd c Reduced ferredoxin + no3 c Nitrate -> no2 c Nitrite + h2o c H2O H2O + 2 fdxo 2 2 c Oxidized ferredoxin  (cytosol)
   Genes: NP_214711

167. 4.0h c+3.0nadh c+no2 c→h2o c+3.0nad c+nh4oh c (NTRIRx__cytop)
   4 h c H+ + 3 nadh c Nicotinamide adenine dinucleotide - reduced + no2 c Nitrite -> nh4oh c Ammonium hydroxide + 3 nad c Nicotinamide adenine dinucleotide + h2o c H2O H2O  (cytosol)
   Genes: NP_214767 and NP_214766

168. fald c+h2o c+nad c→for c+2.0h c+nadh c (ALDD1__cytop), EC 1.2.1.46
   fald c Formaldehyde + nad c Nicotinamide adenine dinucleotide + h2o c H2O H2O -> for c Formate + 2 h c H+ + nadh c Nicotinamide adenine dinucleotide - reduced  (cytosol)
   Genes: NP_216411 or NP_216775 or NP_217561

169. for c+nad c→co2 c+nadh c (FDH__cytop), EC 1.2.1.2
   for c Formate + nad c Nicotinamide adenine dinucleotide -> nadh c Nicotinamide adenine dinucleotide - reduced + co2 c CO2 CO2  (cytosol)
   Genes: NP_217416 and NP_217415

170. dhap c+h c+nadh c→glyc3p c+nad c (G3PD1ir__cytop), EC 1.1.1.94, 1.1.1.8
   h c H+ + nadh c Nicotinamide adenine dinucleotide - reduced + dhap c Dihydroxyacetone phosphate -> glyc3p c Glycerol 3-phosphate + nad c Nicotinamide adenine dinucleotide  (cytosol)
   Genes: NP_217819 or NP_216765 or NP_215078 or NP_217498

171. glyc3p c+cdpc16c19g c→cmp c+h c+pgp160190 c (PGSA160190__cytop)
   glyc3p c Glycerol 3-phosphate + cdpc16c19g c Cdp diacylglycerol (C16:0, C19:0) -> pgp160190 c Phosphatidylglycerophosphate (hexadecanoyl, tuberculostearoyl, C16:0, C19:0) + h c H+ + cmp c CMP C9H12N3O8P  (cytosol)
   Genes: NP_217262 or NP_216338

172. atp c+cmp c⇌adp c+cdp c (CYTK1__cytop), EC 2.7.4.25, 2.7.4.14
   cmp c CMP C9H12N3O8P + atp c ATP C10H12N5O13P3 <-> adp c ADP C10H12N5O10P2 + cdp c CDP C9H12N3O11P2  (cytosol)
   Genes: NP_216228

173. atp c+cdp c⇌adp c+ctp c (NDPK3__cytop), EC 2.7.4.6
   cdp c CDP C9H12N3O11P2 + atp c ATP C10H12N5O13P3 <-> adp c ADP C10H12N5O10P2 + ctp c CTP C9H12N3O14P3  (cytosol)
   Genes: NP_216961

174. ctp c+h c+pa181 c→cdpdodec11eg c+ppi c (DASYN181__cytop), EC 2.7.7.41
   pa181 c 1,2-dioctadec-11-enoyl-sn-glycerol 3-phosphate + h c H+ + ctp c CTP C9H12N3O14P3 -> ppi c Diphosphate + cdpdodec11eg c CDP-1,2-dioctadec-11-enoylglycerol  (cytosol)
   Genes: NP_217353

175. atp c+coa c+ocdcea c⇌amp c+odecoa c+ppi c (FACOAL181__cytop)
   ocdcea c Octadecenoate (n-C18:1) + atp c ATP C10H12N5O13P3 + coa c Coenzyme A <-> amp c AMP C10H12N5O7P + ppi c Diphosphate + odecoa c Octadecenoyl-CoA (n-C18:1CoA)  (cytosol)
   Genes: NP_218343 or NP_216134 or NP_216045

176. coa c+fad c+h2o c+nad c+odecoa c→accoa c+fadh2 c+h c+hdcoa c+nadh c (FAD_14__cytop)
   fad c Flavin adenine dinucleotide oxidized + nad c Nicotinamide adenine dinucleotide + h2o c H2O H2O + odecoa c Octadecenoyl-CoA (n-C18:1CoA) + coa c Coenzyme A -> accoa c Acetyl-CoA + h c H+ + nadh c Nicotinamide adenine dinucleotide - reduced + fadh2 c Flavin adenine dinucleotide reduced + hdcoa c Hexadecenoyl-CoA (n-C16:1CoA)  (cytosol)
   Genes: NP_214982 and NP_218063 and NP_218080

177. accoa c+8.0h c+3.0malcoa c+6.0nadph c→3.0co2 c+4.0coa c+2.0h2o c+6.0nadp c+octa c (FAS80_L__cytop), EC 2.3.1.85
   accoa c Acetyl-CoA + 8 h c H+ + 6 nadph c Nicotinamide adenine dinucleotide phosphate - reduced + 3 malcoa c Malonyl CoA C24H33N7O19P3S -> octa c Octanoate (n-C8:0) + 3 co2 c CO2 CO2 + 6 nadp c Nicotinamide adenine dinucleotide phosphate + 2 h2o c H2O H2O + 4 coa c Coenzyme A  (cytosol)
   Genes: NP_215866 and NP_217463 and NP_216000 and NP_217040

178. coa c+fad c+nad c+hexdcoa c→accoa c+fadh2 c+nadh c+tdcoa c (FAD_7__cytop)
   fad c Flavin adenine dinucleotide oxidized + nad c Nicotinamide adenine dinucleotide + coa c Coenzyme A + hexdcoa c Hexadecanoyl-CoA -> accoa c Acetyl-CoA + nadh c Nicotinamide adenine dinucleotide - reduced + fadh2 c Flavin adenine dinucleotide reduced + tdcoa c Tetradecanoyl-CoA (n-C14:0CoA)  (cytosol)
   Genes: NP_214982 and NP_218063 and NP_218080

179. accoa c+h c+malACP c→actACP c+co2 c+coa c (KAS15__cytop), EC 2.3.1.180
   accoa c Acetyl-CoA + h c H+ + malACP c Malonyl-[acyl-carrier protein] -> actACP c Acetoacetyl-ACP + co2 c CO2 CO2 + coa c Coenzyme A  (cytosol)
   Genes: NP_215696

180. nadp c+3hbutACP c⇌actACP c+h c+nadph c (3OAR40_2__cytop)
   nadp c Nicotinamide adenine dinucleotide phosphate + 3hbutACP c (R)-3-Hydroxybutanoyl-[acyl-carrier protein] <-> actACP c Acetoacetyl-ACP + h c H+ + nadph c Nicotinamide adenine dinucleotide phosphate - reduced  (cytosol)
   Genes: NP_217373 or NP_216060 or NP_215442 or NP_218047 or NP_215201 or YP_177905 or NP_215283 or NP_216457 or NP_216381 or NP_218065 or NP_218076 or NP_215566 or NP_218066 or NP_215761 or NP_214662 or NP_217266 or NP_216518

181. nadp c+r3hbACP c⇌actACP c+h c+nadph c (3HOXTPP__cytop)
   nadp c Nicotinamide adenine dinucleotide phosphate + r3hbACP_c_R-3-Hydroxybutanoyl-acyl-carrier protein <-> actACP c Acetoacetyl-ACP + h c H+ + nadph c Nicotinamide adenine dinucleotide phosphate - reduced  (cytosol)
   Genes: NP_215279 or NP_216457 or NP_217373 or NP_215442 or NP_218047 or NP_215201 or NP_218076 or NP_218066 or YP_177905 or NP_215283 or NP_217266 or NP_216518

182. 42.0h c+15.0malACP c+30.0nadph c+hexc c→14.0ACP c+15.0co2 c+16.0h2o c+30.0nadp c+mmeroacidACP c (MYCSacp56__cytop)
   42 h c H+ + 30 nadph c Nicotinamide adenine dinucleotide phosphate - reduced + 15 malACP c Malonyl-[acyl-carrier protein] + hexc c Hexacosanoate n C260 C26H51O2 -> mmeroacidACP c Methoxy meroacid ACP + 15 co2 c CO2 CO2 + 14 ACP c Acyl carrier protein + 30 nadp c Nicotinamide adenine dinucleotide phosphate + 16 h2o c H2O H2O  (cytosol)
   Genes: NP_215999 and NP_216761 and NP_216762

183. o2 c+rdxr c+tetacp c⇌ACP c+rdxo c+bhtetdec c (TAM3__cytop)
   rdxr c Rubredoxin reduced + tetacp c Tetradecanoyl-ACP + o2 c O2 O2 <-> ACP c Acyl carrier protein + bhtetdec c Beta hydroxy tetradecanoic acid + rdxo c Rubredoxin oxidized  (cytosol)
   Genes: NP_217769

184. ACP c+malcoa c⇌coa c+malACP c (MCOATA__cytop), EC 2.3.1.86, 2.3.1.85, 2.3.1.39
   ACP c Acyl carrier protein + malcoa c Malonyl CoA C24H33N7O19P3S <-> malACP c Malonyl-[acyl-carrier protein] + coa c Coenzyme A  (cytosol)
   Genes: YP_177744 or NP_216759

185. coa c+fad c+nad c+hexscoa c→accoa c+fadh2 c+nadh c+tetscoa c (FAD_2__cytop)
   fad c Flavin adenine dinucleotide oxidized + nad c Nicotinamide adenine dinucleotide + hexscoa c Hexsanoyl-CoA + coa c Coenzyme A -> accoa c Acetyl-CoA + nadh c Nicotinamide adenine dinucleotide - reduced + tetscoa c Tetsanoyl-CoA + fadh2 c Flavin adenine dinucleotide reduced  (cytosol)
   Genes: NP_214982 and NP_218063 and NP_218080

186. accoa c+hom L c⇌coa c+achms c (HSERTA__cytop), EC 2.3.1.31
   accoa c Acetyl-CoA + hom L c L-Homoserine <-> achms c O Acetyl L homoserine C6H11NO4 + coa c Coenzyme A  (cytosol)
   Genes: NP_217858

187. h2s c+achms c→ac c+h c+hcys L c (AHSERL2__cytop), EC 2.5.1.49
   achms c O Acetyl L homoserine C6H11NO4 + h2s c Hydrogen sulfide -> ac c Acetate + h c H+ + hcys L c L-Homocysteine  (cytosol)
   Genes: NP_217857

188. 3.0h c+mmcoa S c+2.0nadph c+hpmdtria c→co2 c+coa c+h2o c+2.0nadp c+omtta c (FASm340__cytop)
   3 h c H+ + 2 nadph c Nicotinamide adenine dinucleotide phosphate - reduced + mmcoa S c (S)-Methylmalonyl-CoA + hpmdtria c Hepta-methyl dotriacontanoic acid (7 methyl branches) -> co2 c CO2 CO2 + 2 nadp c Nicotinamide adenine dinucleotide phosphate + omtta c Octa-methyl tetracontatricosanoic acid (C34:0, 8 methyl-branched carbons) + h2o c H2O H2O + coa c Coenzyme A  (cytosol)
   Genes: NP_217456

189. coa c+fad c+nad c+nodcoa c→accoa c+fadh2 c+nadh c+hepdcoa c (FAD_20__cytop)
   fad c Flavin adenine dinucleotide oxidized + nad c Nicotinamide adenine dinucleotide + coa c Coenzyme A + nodcoa c Nonadecan-1-ol-CoA -> accoa c Acetyl-CoA + nadh c Nicotinamide adenine dinucleotide - reduced + hepdcoa c Heptadecanoyl-CoA + fadh2 c Flavin adenine dinucleotide reduced  (cytosol)
   Genes: NP_214982 and NP_218063 and NP_218080

190. fad c+ibcoa c⇌fadh2 c+2mp2coa c (FADE233__cytop)
   ibcoa c Isobutyryl-CoA + fad c Flavin adenine dinucleotide oxidized <-> 2mp2coa c 2-Methylprop-2-enoyl-CoA + fadh2 c Flavin adenine dinucleotide reduced  (cytosol)
   Genes: NP_217656

191. h2o c+2mp2coa c→3hibutcoa c (ECOAH12__cytop), EC 4.2.1.17
   2mp2coa c 2-Methylprop-2-enoyl-CoA + h2o c H2O H2O -> 3hibutcoa c (S)-3-Hydroxyisobutyryl-CoA  (cytosol)
   Genes: NP_215988 or NP_217002 or NP_215420 or NP_215586 or NP_218291

192. h2o c+3hibutcoa c→coa c+h c+3hmp c (3HBCOAHL__cytop), EC 3.1.2.4
   3hibutcoa c (S)-3-Hydroxyisobutyryl-CoA + h2o c H2O H2O -> h c H+ + 3hmp c 3-Hydroxy-2-methylpropanoate + coa c Coenzyme A  (cytosol)
   Genes: NP_215587

193. nad c+3hmp c→h c+nadh c+2mop c (HIBD__cytop)
   3hmp c 3-Hydroxy-2-methylpropanoate + nad c Nicotinamide adenine dinucleotide -> h c H+ + nadh c Nicotinamide adenine dinucleotide - reduced + 2mop c 2-Methyl-3-oxopropanoate  (cytosol)
   Genes: NP_215265

194. coa c+nad c+2mop c⇌co2 c+nadh c+ppcoa c (MMSAD1__cytop), EC 1.2.1.27
   2mop c 2-Methyl-3-oxopropanoate + nad c Nicotinamide adenine dinucleotide + coa c Coenzyme A <-> nadh c Nicotinamide adenine dinucleotide - reduced + co2 c CO2 CO2 + ppcoa c Propanoyl-CoA  (cytosol)
   Genes: NP_215267

195. h c+h2mb4p c+nadh c→h2o c+ipdp c+nad c (IPDPS__cytop), EC 1.17.1.2
   h c H+ + nadh c Nicotinamide adenine dinucleotide - reduced + h2mb4p c 1-hydroxy-2-methyl-2-(E)-butenyl 4-diphosphate -> nad c Nicotinamide adenine dinucleotide + ipdp c Isopentenyl diphosphate + h2o c H2O H2O  (cytosol)
   Genes: YP_177967

196. ipdp c⇌dmpp c (IPDDI__cytop), EC 5.3.3.2
   ipdp c Isopentenyl diphosphate <-> dmpp c Dimethylallyl diphosphate  (cytosol)
   Genes: NP_216261

197. dmpp c+ipdp c→grdp c+ppi c (DMATT__cytop), EC 2.5.1.1
   dmpp c Dimethylallyl diphosphate + ipdp c Isopentenyl diphosphate -> grdp c Geranyl diphosphate + ppi c Diphosphate  (cytosol)
   Genes: NP_217900 or NP_215504 or NP_216689 or YP_177970

198. grdp c+7.0ipdp c→7.0ppi c+npdp c (NPDPS__cytop)
   grdp c Geranyl diphosphate + 7 ipdp c Isopentenyl diphosphate -> npdp c All-trans-Nonaprenyl diphosphate + 7 ppi c Diphosphate  (cytosol)
   Genes: NP_215504

199. h c+nac c+prpp c⇌nicrnt c+ppi c (NAPRT__cytop), EC 2.4.2.11
   h c H+ + nac c Nicotinate + prpp c 5-Phospho-alpha-D-ribose 1-diphosphate <-> nicrnt c Nicotinate D-ribonucleotide + ppi c Diphosphate  (cytosol)
   Genes: NP_215846 or NP_215087

200. dmbzid c+nicrnt c→5prdmbz c+h c+nac c (NNDMBRT__cytop), EC 2.4.2.21
   nicrnt c Nicotinate D-ribonucleotide + dmbzid c 5,6-Dimethylbenzimidazole -> h c H+ + nac c Nicotinate + 5prdmbz c N1-(5-Phospho-alpha-D-ribosyl)-5,6-dimethylbenzimidazole  (cytosol)
   Genes: NP_216723

201. 5prdmbz c+h2o c→pi c+rdmbzi c (RZ5PP__cytop), EC 3.1.3.73
   5prdmbz c N1-(5-Phospho-alpha-D-ribosyl)-5,6-dimethylbenzimidazole + h2o c H2O H2O -> pi c Phosphate + rdmbzi c N1-(alpha-D-ribosyl)-5,6-dimethylbenzimidazole  (cytosol)
   Genes: NP_216744 or NP_217629

202. pi c+tre c→g1p c+glc D c (TREP__cytop)
   pi c Phosphate + tre c Trehalose -> g1p c D-Glucose 1-phosphate + glc D c D-Glucose  (cytosol)
   Genes: NP_217918

203. dttp c+g1p c+h c→dtdpglu c+ppi c (G1PTT__cytop), EC 2.7.7.24
   h c H+ + g1p c D-Glucose 1-phosphate + dttp c DTTP C10H13N2O14P3 -> ppi c Diphosphate + dtdpglu c DTDPglucose  (cytosol)
   Genes: NP_214848

204. dtdpglu c→dtdp4d6dg c+h2o c (TDPGDH__cytop), EC 4.2.1.46
   dtdpglu c DTDPglucose -> dtdp4d6dg c DTDP-4-dehydro-6-deoxy-D-glucose + h2o c H2O H2O  (cytosol)
   Genes: NP_217981 or YP_177974 or YP_178015

205. dtdp4d6dg c→dtdp4d6dm c (TDPDRE__cytop), EC 5.1.3.13
   dtdp4d6dg c DTDP-4-dehydro-6-deoxy-D-glucose -> dtdp4d6dm c DTDP-4-dehydro-6-deoxy-L-mannose  (cytosol)
   Genes: NP_217982

206. dtdp4d6dm c+h c+nadph c→dtdprmn c+nadp c (TDPDRR__cytop), EC 1.1.1.133
   dtdp4d6dm c DTDP-4-dehydro-6-deoxy-L-mannose + h c H+ + nadph c Nicotinamide adenine dinucleotide phosphate - reduced -> nadp c Nicotinamide adenine dinucleotide phosphate + dtdprmn c DTDP-L-rhamnose  (cytosol)
   Genes: NP_217783

207. dtdprmn c+unaga c→dtdp c+h c+ragund c (O16RHAT__cytop)
   unaga c Undecaprenyl diphospho N-acetyl-glucosamine + dtdprmn c DTDP-L-rhamnose -> h c H+ + dtdp c DTDP C10H13N2O11P2 + ragund c Rhamanosyl-N-acetylglucosamyl-undecaprenyl diphosphate  (cytosol)
   Genes: (YP_177952 and NP_216041) or YP_177952

208. atp c+dtmp c⇌adp c+dtdp c (DTMPK__cytop), EC 2.7.4.9, 2.7.4.12, 2.7.4.13
   dtmp c DTMP C10H13N2O8P + atp c ATP C10H12N5O13P3 <-> adp c ADP C10H12N5O10P2 + dtdp c DTDP C10H13N2O11P2  (cytosol)
   Genes: NP_217764

209. atp c+dtdp c⇌adp c+dttp c (NDPK4__cytop), EC 2.7.4.6
   dtdp c DTDP C10H13N2O11P2 + atp c ATP C10H12N5O13P3 <-> adp c ADP C10H12N5O10P2 + dttp c DTTP C10H13N2O14P3  (cytosol)
   Genes: NP_216961

210. aps c+trdrd c⇌amp c+2.0h c+so3 c+trdox c (APSR__cytop), EC 1.8.4.10
   aps c Adenosine 5'-phosphosulfate + trdrd c Reduced thioredoxin <-> amp c AMP C10H12N5O7P + 2 h c H+ + trdox c Oxidized thioredoxin + so3 c Sulfite  (cytosol)
   Genes: NP_216908

211. atp c+h c+so4 c→aps c+ppi c (SADT__cytop), EC 2.7.7.4
   h c H+ + so4 c Sulfate + atp c ATP C10H12N5O13P3 -> aps c Adenosine 5'-phosphosulfate + ppi c Diphosphate  (cytosol)
   Genes: NP_215802 and NP_215801

212. aps c+atp c→adp c+h c+paps c (ADSK__cytop), EC 2.7.1.25
   aps c Adenosine 5'-phosphosulfate + atp c ATP C10H12N5O13P3 -> adp c ADP C10H12N5O10P2 + h c H+ + paps c 3'-Phosphoadenylyl sulfate  (cytosol)
   Genes: NP_215802 and NP_215801

213. 23.0h c+malcoa c+7.0mmcoa S c+15.0nadph c+hdcaMAS c→8.0co2 c+7.0coa c+7.0h2o c+15.0nadp c+hphthiocnylcoa c+mas c (PKS2__cytop)
   23 h c H+ + 15 nadph c Nicotinamide adenine dinucleotide phosphate - reduced + 7 mmcoa S c (S)-Methylmalonyl-CoA + hdcaMAS c Hexadecanoyl-MAS + malcoa c Malonyl CoA C24H33N7O19P3S -> 8 co2 c CO2 CO2 + hphthiocnylcoa c Hydroxyphthioceranoyl-CoA + 15 nadp c Nicotinamide adenine dinucleotide phosphate + 7 h2o c H2O H2O + mas c Mycocerosic acid synthase + 7 coa c Coenzyme A  (cytosol)
   Genes: NP_218342

214. atp c+coa c+ocdca c→amp c+ppi c+stcoa c (FACOAL180__cytop), EC 6.2.1.3
   ocdca c Octadecanoate (n-C18:0) + atp c ATP C10H12N5O13P3 + coa c Coenzyme A -> amp c AMP C10H12N5O7P + ppi c Diphosphate + stcoa c Stearoyl-CoA (n-C18:0CoA)  (cytosol)
   Genes: NP_214918 or NP_214728 or NP_218023 or NP_216037 or NP_218318 or NP_217106 or NP_216266 or NP_218343 or NP_215367 or NP_215574 or NP_218078 or NP_217464 or NP_214613 or NP_217466 or NP_217446 or NP_217021 or NP_214633 or NP_215722 or NP_215701 or NP_218030 or NP_215709 or YP_177983 or NP_214784 or NP_216045 or NP_216066 or NP_216703 or NP_216441 or YP_177686 or NP_215065 or NP_214680 or NP_217457 or NP_215943 or NP_217605

215. orot5p c+ppi c⇌orot c+prpp c (ORPT__cytop), EC 2.4.2.10
   orot5p c Orotidine 5'-phosphate + ppi c Diphosphate <-> prpp c 5-Phospho-alpha-D-ribose 1-diphosphate + orot c Orotate C5H3N2O4  (cytosol)
   Genes: YP_177723

216. dhor S c+mqn6 c⇌orot c+mql6 c (DHORD3__cytop), EC 1.3.3.1
   dhor S c (S)-Dihydroorotate + mqn6 c Menaquinone 6 <-> mql6 c Menaquinol 6 + orot c Orotate C5H3N2O4  (cytosol)
   Genes: NP_216655

217. fum c+mql6 c⇌succ c+mqn6 c (FRD5__cytop), EC 1.3.99.1
   fum c Fumarate + mql6 c Menaquinol 6 <-> succ c Succinate + mqn6 c Menaquinone 6  (cytosol)
   Genes: NP_216070 and NP_216071 and NP_216069 and NP_216068

218. micit c⇌pyr c+succ c (MCITL2__cytop), EC 4.1.3.30
   micit c Methylisocitrate <-> succ c Succinate + pyr c Pyruvate  (cytosol)
   Genes: YP_177728

219. h c+2.0pyr c→alac S c+co2 c (ACLS__cytop), EC 2.2.1.6
   h c H+ + 2 pyr c Pyruvate -> co2 c CO2 CO2 + alac S c (S)-2-Acetolactate  (cytosol)
   Genes: NP_218026 and NP_217518

220. 23dhmb c+nadp c⇌alac S c+h c+nadph c (KARA1__cytop), EC 1.1.1.86, 1.1.1.383
   23dhmb c (R)-2,3-Dihydroxy-3-methylbutanoate + nadp c Nicotinamide adenine dinucleotide phosphate <-> h c H+ + nadph c Nicotinamide adenine dinucleotide phosphate - reduced + alac S c (S)-2-Acetolactate  (cytosol)
   Genes: NP_217517

221. h c+nadph c+opmeACP c→hpmeACP c+nadp c (OPMEACPR__cytop)
   h c H+ + nadph c Nicotinamide adenine dinucleotide phosphate - reduced + opmeACP c 3-Oxo-pimeloyl-[acyl-carrier protein] methyl ester -> nadp c Nicotinamide adenine dinucleotide phosphate + hpmeACP c 3-Hydroxypimeloyl-[acyl-carrier protein] methyl ester  (cytosol)
   Genes: NP_215279 or NP_217373 or NP_215442 or NP_218047 or NP_215201 or YP_177905 or NP_215283 or NP_216457 or NP_218065 or NP_218076 or NP_218066 or NP_214662 or NP_217266 or NP_216518

222. h c+nadph c+6m3oACP c⇌nadp c+6m3hoACP c (6M3OXO__cytop)
   6m3oACP c 6-methyl-3-oxo-octanoyl-ACP + h c H+ + nadph c Nicotinamide adenine dinucleotide phosphate - reduced <-> 6m3hoACP c 6-methyl-3-hydroxy-octanoyl-ACP + nadp c Nicotinamide adenine dinucleotide phosphate  (cytosol)
   Genes: NP_215279 or NP_216457 or NP_217373 or NP_215442 or NP_218047 or NP_215201 or NP_218076 or NP_218066 or YP_177905 or NP_215283 or NP_217266 or NP_216518

223. athr L c+nadp c⇌2aobut c+h c+nadph c (ATHRDHr__cytop), EC 1.1.1.381
   nadp c Nicotinamide adenine dinucleotide phosphate + athr L c L-Allo-threonine <-> h c H+ + nadph c Nicotinamide adenine dinucleotide phosphate - reduced + 2aobut c L-2-Amino-3-oxobutanoate  (cytosol)
   Genes: NP_215279 or NP_217025 or NP_216060 or NP_214998

224. 3.0h c+mmcoa S c+2.0nadph c+hmocta c→co2 c+coa c+h2o c+2.0nadp c+hpmtria c (FASm2801__cytop)
   3 h c H+ + 2 nadph c Nicotinamide adenine dinucleotide phosphate - reduced + hmocta c Hexa-methyl octacosanoate + mmcoa S c (S)-Methylmalonyl-CoA -> co2 c CO2 CO2 + 2 nadp c Nicotinamide adenine dinucleotide phosphate + h2o c H2O H2O + coa c Coenzyme A + hpmtria c Hepta-methyl triacontanoic acid (C30:0, plus 7 methyl branches)  (cytosol)
   Genes: NP_217456

225. atp c+7.0coa c+6.0fad c+6.0h2o c+6.0nad c+ttdca c→7.0accoa c+amp c+6.0fadh2 c+6.0h c+6.0nadh c+ppi c (FAO1__cytop)
   6 fad c Flavin adenine dinucleotide oxidized + 6 nad c Nicotinamide adenine dinucleotide + ttdca c Tetradecanoate (n-C14:0) + atp c ATP C10H12N5O13P3 + 6 h2o c H2O H2O + 7 coa c Coenzyme A -> amp c AMP C10H12N5O7P + 7 accoa c Acetyl-CoA + 6 h c H+ + 6 nadh c Nicotinamide adenine dinucleotide - reduced + ppi c Diphosphate + 6 fadh2 c Flavin adenine dinucleotide reduced  (cytosol)
   Genes: NP_214982 and NP_215374 and NP_215375 and NP_215839

226. fadh2 c+gluhercyso c→fad c+glu L c+hercyso c (EGTC__cytop)
   gluhercyso c Gamma glutamyl-hercynylcysteine sulfoxide + fadh2 c Flavin adenine dinucleotide reduced -> glu L c L-Glutamate + fad c Flavin adenine dinucleotide oxidized + hercyso c Hercynylcysteine sulfoxide  (cytosol)
   Genes: NP_218219

227. fad c+cholc3coa c→fadh2 c+cholenec3coa c (FADE282__cytop)
   cholc3coa c CoA-cholest-4-en-3-one C3 side chain + fad c Flavin adenine dinucleotide oxidized -> cholenec3coa c CoA-20-ene-cholest-4-en-3-one C5 side chain + fadh2 c Flavin adenine dinucleotide reduced  (cytosol)
   Genes: NP_218060 and NP_218061

228. h2o c+cholenec3coa c⇌hcholc3coa c (ECHA193__cytop)
   cholenec3coa c CoA-20-ene-cholest-4-en-3-one C5 side chain + h2o c H2O H2O <-> hcholc3coa c CoA-20-hydroxy-cholest-4-en-3-one C5 side chain  (cytosol)
   Genes: NP_218058

229. hcholc3coa c→4.0h c+ppcoa c+andrstndn c (PRCOA1__cytop)
   hcholc3coa c CoA-20-hydroxy-cholest-4-en-3-one C5 side chain -> 4 h c H+ + andrstndn c Androst-4-ene-3,17-dione + ppcoa c Propanoyl-CoA  (cytosol)
   Genes: NP_218057

230. nad c+andrstndn c→h c+nadh c+andrs14dn317dn c (KSTD__cytop)
   nad c Nicotinamide adenine dinucleotide + andrstndn c Androst-4-ene-3,17-dione -> h c H+ + nadh c Nicotinamide adenine dinucleotide - reduced + andrs14dn317dn c Androsta-1,4-diene-3,17-dione  (cytosol)
   Genes: NP_218054

231. h c+nadh c+o2 c+andrs14dn317dn c→h2o c+nad c+9ohadd c (KSH__cytop)
   h c H+ + nadh c Nicotinamide adenine dinucleotide - reduced + o2 c O2 O2 + andrs14dn317dn c Androsta-1,4-diene-3,17-dione -> nad c Nicotinamide adenine dinucleotide + 9ohadd c 9alpha-Hydroxyandrosta-1,4-diene-3,17-dione + h2o c H2O H2O  (cytosol)
   Genes: NP_218088 and NP_218043

232. nad c+3hdd5coa c→h c+nadh c+3odd5coa c (HACD26i__cytop)
   3hdd5coa c 3-hydroxy-(5Z)-dodecenoyl-CoA + nad c Nicotinamide adenine dinucleotide -> h c H+ + nadh c Nicotinamide adenine dinucleotide - reduced + 3odd5coa c 3 oxo 5Z tetradecenyl CoA  (cytosol)
   Genes: NP_216457 or NP_215283 or NP_216518

233. h c+nadph c+3odd5coa c⇌nadp c+R 3htd5coa c (RHACOAR141d5__cytop)
   h c H+ + nadph c Nicotinamide adenine dinucleotide phosphate - reduced + 3odd5coa c 3 oxo 5Z tetradecenyl CoA <-> nadp c Nicotinamide adenine dinucleotide phosphate + R 3htd5coa c 3 hydroxy 5Z tetradecenyl CoA  (cytosol)
   Genes: NP_216457 or NP_217373 or NP_218047 or NP_215201 or NP_218076 or NP_218066 or YP_177905 or NP_215283 or NP_214662 or NP_217266 or NP_216518

234. 3htd5coa c⇌h2o c+tded5 2 coa c (RECOAH23__cytop)
   R 3htd5coa c 3 hydroxy 5Z tetradecenyl CoA <-> tded5 2 coa c Trans cis tetradeca 2 5 dienoyl CoA + h2o c H2O H2O  (cytosol)
   Genes: NP_214644

235. h c+nadph c+3odec4coa c⇌nadp c+R3hdec4coa c (RHACOAR101__cytop)
   h c H+ + nadph c Nicotinamide adenine dinucleotide phosphate - reduced + 3odec4coa c 3 oxo 4Z decenoyl CoA <-> nadp c Nicotinamide adenine dinucleotide phosphate + R3hdec4coa c 3 Hydroxy 4Z decenoyl CoA  (cytosol)
   Genes: NP_216457 or NP_217373 or NP_218047 or NP_215201 or NP_218076 or NP_218066 or YP_177905 or NP_215283 or NP_214662 or NP_217266 or NP_216518

236. R3hdec4coa c⇌h2o c+dec4 2 coa c (RECOAH26__cytop)
   R3hdec4coa c 3 Hydroxy 4Z decenoyl CoA <-> dec4 2 coa c 2 trans 4 cis decadienoyl CoA + h2o c H2O H2O  (cytosol)
   Genes: NP_214644

237. h c+nadph c+dec4 2 coa c→dc2coa c+nadp c (24DECOAR__cytop)
   dec4 2 coa c 2 trans 4 cis decadienoyl CoA + h c H+ + nadph c Nicotinamide adenine dinucleotide phosphate - reduced -> nadp c Nicotinamide adenine dinucleotide phosphate + dc2coa c Trans-Dec-2-enoyl-CoA  (cytosol)
   Genes: NP_215691

238. 3hdcoa c⇌dc2coa c+h2o c (RECOAH4__cytop)
   R 3hdcoa c (R)-Hydroxydecanoyl-CoA <-> dc2coa c Trans-Dec-2-enoyl-CoA + h2o c H2O H2O  (cytosol)
   Genes: NP_214644

239. h c+nadph c+3oodACP c⇌nadp c+3hodACP c (3HAOR__cytop)
   h c H+ + nadph c Nicotinamide adenine dinucleotide phosphate - reduced + 3oodACP c 3-Oxooctodecanoyl-ACP <-> 3hodACP c 3-Hydroxyoctodecanoyl-ACP + nadp c Nicotinamide adenine dinucleotide phosphate  (cytosol)
   Genes: NP_215279 or NP_216457 or NP_217373 or NP_215442 or NP_218047 or NP_215201 or NP_218076 or NP_218066 or YP_177905 or NP_215283 or NP_217266 or NP_216518

240. nadp c+sbt6p c→h c+nadph c+srb1p c (SBDH__cytop)
   nadp c Nicotinamide adenine dinucleotide phosphate + sbt6p c D-Sorbitol 6-phosphate -> h c H+ + nadph c Nicotinamide adenine dinucleotide phosphate - reduced + srb1p_c_Sorbose 1-phosphate  (cytosol)
   Genes: NP_217373 or NP_217601 or NP_215442 or NP_218047 or NP_215201 or YP_177905 or NP_215283 or NP_217573 or NP_215366 or NP_216457 or NP_218076 or NP_218066 or NP_215761 or NP_216518

241. 4.0h c+uppg3 c→4.0co2 c+cpppg3 c (UPPDC1__cytop), EC 4.1.1.37
   4 h c H+ + uppg3 c Uroporphyrinogen III -> 4 co2 c CO2 CO2 + cpppg3 c Coproporphyrinogen III  (cytosol)
   Genes: NP_217194

242. 2.0amet c+cpppg3 c→2.0co2 c+2.0dad 5 c+2.0met L c+pppg9 c (CPPPGO2__cytop), EC 1.3.98.3, 1.3.99.22
   cpppg3 c Coproporphyrinogen III + 2 amet c S-Adenosyl-L-methionine -> 2 co2 c CO2 CO2 + 2 met L c L-Methionine + 2 dad 5 c 5'-Deoxyadenosine + pppg9 c Protoporphyrinogen IX  (cytosol)
   Genes: NP_216904

243. atp c+h2o c+met L c→amet c+pi c+ppi c (METAT__cytop), EC 2.5.1.6
   met L c L-Methionine + atp c ATP C10H12N5O13P3 + h2o c H2O H2O -> pi c Phosphate + ppi c Diphosphate + amet c S-Adenosyl-L-methionine  (cytosol)
   Genes: NP_215908

244. amet c+5hoxindoa c→ahcys c+h c+5moxact c (ACSOMT__cytop), EC 2.1.1.4
   5hoxindoa c 5-Hydroxyindoleacetate + amet c S-Adenosyl-L-methionine -> ahcys c S-Adenosyl-L-homocysteine + h c H+ + 5moxact c 5-Methoxyindoleacetate  (cytosol)
   Genes: NP_215081

245. ahcys c+h2o c→ade c+rhcys c (AHCYSNS__cytop), EC 3.2.2.9
   ahcys c S-Adenosyl-L-homocysteine + h2o c H2O H2O -> ade c Adenine + rhcys c S-Ribosyl-L-homocysteine  (cytosol)
   Genes: NP_214605

246. dad 2 c+pi c⇌2dr1p c+ade c (PUNP2__cytop), EC 2.4.2.1
   pi c Phosphate + dad 2 c Deoxyadenosine <-> ade c Adenine + 2dr1p c 2-Deoxy-D-ribose 1-phosphate  (cytosol)
   Genes: NP_217824

247. pi c+thymd c⇌2dr1p c+thym c (TMDPP__cytop), EC 2.4.2.2, 2.4.2.4
   pi c Phosphate + thymd c Thymidine C10H14N2O5 <-> thym c Thymine C5H6N2O2 + 2dr1p c 2-Deoxy-D-ribose 1-phosphate  (cytosol)
   Genes: NP_217831

248. din c+pi c⇌2dr1p c+hxan c (PUNP6__cytop), EC 2.4.2.1, 2.4.2.4
   pi c Phosphate + din c Deoxyinosine <-> 2dr1p c 2-Deoxy-D-ribose 1-phosphate + hxan c Hypoxanthine  (cytosol)
   Genes: NP_217824

249. dgsn c+pi c⇌2dr1p c+gua c (PUNP4__cytop), EC 2.4.2.1, 2.4.2.4
   pi c Phosphate + dgsn c Deoxyguanosine <-> gua c Guanine + 2dr1p c 2-Deoxy-D-ribose 1-phosphate  (cytosol)
   Genes: NP_217824

250. gua c+prpp c→gmp c+ppi c (GUAPRT__cytop), EC 2.4.2.7, 2.4.2.8, 2.4.2.22
   gua c Guanine + prpp c 5-Phospho-alpha-D-ribose 1-diphosphate -> gmp c GMP C10H12N5O8P + ppi c Diphosphate  (cytosol)
   Genes: NP_218141